One subsystem of AGORA2 Lactobacillus crispatus 125 2 CHN, a genome-scale metabolic model of Lactobacillus crispatus 125 2 CHN, version 2.01: 17 reactions and 10 genes.
Reactions are grouped by the subsystem they have in other AGORA2 strains.

1. 1,4-beta-D-Glucan glucohydrolase, EC 3.2.1.21
   cellobiose + Water => 2 D-glucose  (cytoplasm)
   Genes: 575595.3.peg.1056 or 575595.3.peg.30

2. beta-glucosidase (methyl-alpha-D-glucoside), EC 3.2.1.21
   Water + alpha-Methyl-D-glucoside <=> D-glucose + methanol  (cytoplasm)
   Genes: 575595.3.peg.1056 or 575595.3.peg.30

3. beta-glucosidase, EC 3.2.1.21
   Water + beta-Methylglucoside <=> D-glucose + methanol  (cytoplasm)
   Genes: 575595.3.peg.1056 or 575595.3.peg.30

4. Maltose phosphorylase, EC 2.4.1.8
   Maltose + hydrogenphosphate <=> beta D-Glucose 1-phosphate + D-glucose  (cytoplasm)
   Genes: 575595.3.peg.1159

5. alpha,alpha-Trehalose:orthophosphate beta-D-glucosyltransferase, EC 2.4.1.64
   hydrogenphosphate + Trehalose <=> beta D-Glucose 1-phosphate + D-glucose  (cytoplasm)
   Genes: 575595.3.peg.1159

6. Maltodextrin glucosidase (dextrin), EC 3.2.1.20
   Dextrin + 5 Water => 6 D-glucose  (cytoplasm)
   Genes: 575595.3.peg.1157

7. beta-fructofuranosidase, EC 3.2.1.26
   Water + Sucrose 6-phosphate => D-Fructose + D-Glucose 6-phosphate  (cytoplasm)
   Genes: 575595.3.peg.1779

8. Isomaltose 6-alpha-D-glucanohydrolase, EC 3.2.1.10
   Water + Isomaltose, Brachiose => 2 D-glucose  (cytoplasm)
   Genes: 575595.3.peg.1157

9. maltose-6-phosphate hydrolase, EC 3.2.1.122
   Water + Maltose 6-phosphate => D-Glucose 6-phosphate + D-glucose  (cytoplasm)
   Genes: 575595.3.peg.1354

10. Maltodextrin glucosidase (maltoheptaose), EC 3.2.1.1
   Water + maltoheptaose => D-glucose + Maltohexaose  (cytoplasm)
   Genes: 575595.3.peg.1157

11. Maltodextrin glucosidase (maltohexaose), EC 3.2.1.1
   Water + Maltohexaose => D-glucose + maltopentaose  (cytoplasm)
   Genes: 575595.3.peg.1157

12. Maltodextrin glucosidase (maltopentaose), EC 3.2.1.1
   Water + maltopentaose => D-glucose + Maltotetraose  (cytoplasm)
   Genes: 575595.3.peg.1157

13. Maltodextrin glucosidase (maltotetraose), EC 3.2.1.1
   Water + Maltotetraose => D-glucose + maltotriose  (cytoplasm)
   Genes: 575595.3.peg.1157

14. Maltodextrin Glucosidase (Maltotriose), EC 3.2.1.20
   Water + maltotriose => D-glucose + Maltose  (cytoplasm)
   Genes: 575595.3.peg.1157

15. Alpha-Glucosidase, EC 3.2.1.20
   Water + Maltose => 2 D-glucose  (cytoplasm)
   Genes: 575595.3.peg.1157 or 575595.3.peg.1860 or 575595.3.peg.716

16. maltose O-acetyltransferase, EC 2.3.1.79
   Acetyl-CoA + Maltose <=> Acetyl-maltose + Coenzyme A  (cytoplasm)
   Genes: 575595.3.peg.1909

17. trehalose-6-phosphate hydrolase, EC 3.2.1.93
   Water + alpha,alpha-Trehalose 6-phosphate => D-Glucose 6-phosphate + D-glucose  (cytoplasm)
   Genes: 575595.3.peg.329

Genes: 575595.3.peg.1056, 575595.3.peg.30, 575595.3.peg.1157, 575595.3.peg.1779, 575595.3.peg.1860, 575595.3.peg.716, 575595.3.peg.1354, 575595.3.peg.1909, 575595.3.peg.1159, 575595.3.peg.329

Subsystem: Starch and sucrose metabolism